One subsystem of 4_Group3_ENRICHMENT (AuReMe/MeneVal), a genome-scale metabolic model of an organism or community that the file does not name: 4 reactions and 2 genes.
The model file names no subsystems; reactions are grouped by the subsystem or pathway that their identifiers have in BiGG, VMH, KEGG or MetaCyc, so a group may be only a fragment of its pathway.

1. Hypothetical protein
   H2O + an exposed unphosphorylated, unbranched malto-oligosaccharide tail on amylopectin => amylopectin + maltose  (cytosol)
   Genes: c1655

2. Hypothetical protein
   H2O + an exposed unphosphorylated, unbranched malto-oligosaccharide tail on amylopectin => an exposed unphosphorylated, (α-1,6)-branched malto-oligosaccharide tail on amylopectin + maltose  (cytosol)
   Genes: c1655

3. Hypothetical protein
   H2O + a linear malto-oligosaccharide => maltose + a linear malto-oligosaccharide  (cytosol)
   Genes: c1655

4. 4-alpha-glucanotransferase
   maltotriose + a glucan <=> D-glucopyranose + a glucan  (cytosol)
   Genes: c4193

Genes: c1655, c4193

Subsystem: starch degradation II